One subsystem of Plasmodium cynomolgi strain B_GCF_000321355.1.seed (wupeng1998/PEAR), a genome-scale metabolic model of Plasmodium cynomolgi strain B: 13 reactions and 3 genes.
The model file names no subsystems; reactions are grouped by the subsystem or pathway that their identifiers have in BiGG, VMH, KEGG or MetaCyc, so a group may be only a fragment of its pathway.

- NADP + L-Proline <=> NADPH + 2 H+ + 1-Pyrroline-5-carboxylate in the cytosol. L-Proline:NADP+ 5-oxidoreductase (EC 1.5.1.2), encoded by XP_004223153.1.
- NAD + L-Proline <=> NADH + 2 H+ + 1-Pyrroline-5-carboxylate in the cytosol. L-Proline:NAD+ 5-oxidoreductase (EC 1.5.1.2), encoded by XP_004223153.1.
- Acetyl-CoA + L-Glutamate => CoA + H+ + N-Acetyl-L-glutamate in the cytosol. Acetyl-CoA:L-glutamate N-acetyltransferase (EC 2.3.1.1), encoded by XP_004225182.1.
- L-Glutamate + N-Acetylornithine <=> Ornithine + N-Acetyl-L-glutamate in the cytosol. N2-Acetyl-L-ornithine:L-glutamate N-acetyltransferase (EC 2.3.1.35), encoded by XP_004225182.1.
- 2-Oxoglutarate + Ornithine <=> L-Glutamate + L-Glutamate5-semialdehyde in the cytosol. L-Ornithine:2-oxo-acid aminotransferase (EC 2.6.1.13), encoded by XP_004223404.1.
- ATP + L-Glutamate => L-Glutamyl 5-phosphate + ADP in the cytosol. ATP:L-glutamate 5-phosphotransferase (EC 2.7.2.11), no gene assigned.
- NADPH + H+ + L-Glutamyl 5-phosphate => NADP + Phosphate + L-Glutamate5-semialdehyde in the cytosol. L-glutamate-5-semialdehyde:NADP+ 5-oxidoreductase (phosphorylating) (EC 1.2.1.41), no gene assigned.
- L-Glutamate5-semialdehyde => H2O + H+ + 1-Pyrroline-5-carboxylate in the cytosol. L-glutamate 5-semialdehyde dehydratase (spontaneous), no gene assigned.
- Ornithine + H+ => CO2 + Putrescine in the cytosol. L-ornithine carboxy-lyase (putrescine-forming) (EC 4.1.1.17), no gene assigned.
- NADPH + H+ + Putrescine + L-Aspartate4-semialdehyde => H2O + NADP + (2S)-2-amino-5-[(3-aminopropyl)amino]pentanoate in the cytosol. carboxyspermidine:NADP+ oxidoreductase (EC 1.5.1.-, 1.5.1.43), no gene assigned.
- (2S)-2-amino-5-[(3-aminopropyl)amino]pentanoate + H+ => CO2 + Spermidine in the cytosol. carboxyspermidine carboxy-lyase (spermidine-forming) (EC 4.1.1.-, 4.1.1.96), no gene assigned.
- Ornithine + 4-Guanidinobutanoate => L-Arginine + GABA in the cytosol. L-Arginine:4-aminobutanoate amidinotransferase (EC 2.1.4.1), no gene assigned.
- GABA + Urea => 4-Guanidinobutanoate + H2O in the cytosol. 4-Guanidinobutanoate amidinohydrolase (EC 3.5.3.7), no gene assigned.

Subsystem: Arginine and proline metabolism